One subsystem of AGORA2 Klebsiella pneumoniae subsp pneumoniae HS11286, a genome-scale metabolic model of Klebsiella pneumoniae subsp pneumoniae HS11286, version 2.01: 8 reactions and 8 genes.
Reactions are grouped by the subsystem they have in other AGORA2 strains.

1. 4 hydroxybenzoate carboxy lyase phenol forming
   4-hydroxybenzoate + H+ <=> CO2 + Phenol  (cytoplasm)
   Genes: KPHS_04040 or KPHS_04040

2. Aryl dialkyl phosphate hydrolase
   Aryl dialkyl phosphate + H2O <=> Dialkyl phosphate + H+ + Phenol  (cytoplasm)
   Genes: KPHS_52350 or KPHS_52350

3. 4-Nitrophenyl phosphate phosphohydrolase, EC 3.1.3.1, 3.1.3.2, 3.1.3.41
   4-nitrophenyl phosphate(2-) + H2O => H+ + phosphate + 4-Hydroxynitrobenzene, p-Nitrophenol  (cytoplasm)
   Genes: KPHS_10650 or KPHS_10650

4. ATP:anthranilate N-adenylyltransferase
   anthranilate + ATP <=> N-Adenylylanthranilate + Diphosphate  (cytoplasm)
   Genes: KPHS_09140

5. 4-aminobenzoate,NADPH:oxygen oxidoreductase (1-hydroxylating, decarboxylating)
   4-Aminobenzoate + 2 H+ + NADPH + O2 => 4-Aminophenol + CO2 + H2O + NADP+  (cytoplasm)
   Genes: KPHS_06260

6. 4-aminobenzoate,NADH:oxygen oxidoreductase (1-hydroxylating, decarboxylating)
   4-Aminobenzoate + 2 H+ + NADH + O2 => 4-Aminophenol + CO2 + H2O + NAD+  (cytoplasm)
   Genes: KPHS_06260

7. Acylamide aminohydrolase, EC 3.5.1.4
   Benzamide + H2O => benzoate + Ammonium  (cytoplasm)
   Genes: KPHS_14970 or KPHS_09600

8. Dihydrophloroglucinol hydrolase
   Dihydrophloroglucinol + H2O <=> 3-Hydroxy-5-oxohexanoate + H+  (cytoplasm)
   Genes: KPHS_42570

Subsystem: Aminobenzoate degradation